SRR9220606.asm1 (Gibbons-Lab/2021_microbiome_course_data): Metabolite Repair
Organism: an organism or community that the file does not name
8 reactions and 2 genes.
The model file names no subsystems; reactions are grouped by the subsystem or pathway that their identifiers have in BiGG, VMH, KEGG or MetaCyc, so a group may be only a fragment of its pathway.

1. NADH hydratase
   H2O + NADH → (R)-NADHX  (cytosol)
   Genes: k141_814_196 (can also be spontaneous)

2. NADHX epimerase
   Adenosine 5'-(3-{5-[(2S)-5-carbamoyl-2-hydroxy-3,4-dihydropyridin-1-yl]-5-deoxy-?-D-ribofuranosyl} dihydrogen diphosphate) ⇌ (R)-NADHX  (cytosol)
   Genes: k141_807_141

3. NADH hydratase
   H2O + NADH → Adenosine 5'-(3-{5-[(2S)-5-carbamoyl-2-hydroxy-3,4-dihydropyridin-1-yl]-5-deoxy-?-D-ribofuranosyl} dihydrogen diphosphate)  (cytosol)
   Genes: k141_814_196 (can also be spontaneous)

4. NADHX dehydratase
   ADP + Adenosine 5'-(3-{5-[(2S)-5-carbamoyl-2-hydroxy-3,4-dihydropyridin-1-yl]-5-deoxy-?-D-ribofuranosyl} dihydrogen diphosphate) → AMP + H+ + NADH + Phosphate  (cytosol)
   Genes: k141_807_141

5. NADPH hydratase
   H2O + NADPH → (R)-NADPHX  (cytosol)
   Genes: k141_814_196 (can also be spontaneous)

6. NADPHX epimerase
   (R)-NADPHX ⇌ (S)-NADPHX  (cytosol)
   Genes: k141_807_141

7. NADPHX dehydratase
   ADP + (S)-NADPHX → AMP + H+ + NADPH + Phosphate  (cytosol)
   Genes: k141_807_141

8. NADPH hydratase
   H2O + NADPH → (S)-NADPHX  (cytosol)
   Genes: k141_814_196 (can also be spontaneous)